# Butanoate metabolism - Erythrobacter litoralis HTCC2594
KEGG pathway eli00650
Organism: Erythrobacter litoralis HTCC2594 (Prokaryotes > Bacteria > Alphaproteobacteria > Erythrobacter)
Genes are placed on KEGG's reference pathway by orthology. The organism may not use every step.
Class: Metabolism > Carbohydrate metabolism

Reactions:
- Acetyl-CoA <=> Acetoacetyl-CoA. 2 Acetyl-CoA <=> CoA + Acetoacetyl-CoA (R00238, EC 2.3.1.16, 2.3.1.9). Catalysed by acetyl-CoA C-acetyltransferase: ELI_00285, ELI_00045, ELI_06705, ELI_12035, ELI_01475, ELI_12090.
- Acetoacetate <=> (R)-3-Hydroxybutanoate. (R)-3-Hydroxybutanoate + NAD+ <=> Acetoacetate + NADH + H+ (R01361, EC 1.1.1.30). Catalysed by 3-hydroxybutyrate dehydrogenase: ELI_07105.
- Succinate semialdehyde => Succinate. Succinate semialdehyde + NAD+ + H2O <=> Succinate + NADH + H+ (R00713, EC 1.2.1.16). Catalysed by succinate-semialdehyde dehydrogenase / glutarate-semialdehyde dehydrogenase: ELI_12665, ELI_11370, ELI_08730.
- Succinate semialdehyde => Succinate. Succinate semialdehyde + NADP+ + H2O <=> Succinate + NADPH + H+ (R00714, EC 1.2.1.16, 1.2.1.79). Catalysed by succinate-semialdehyde dehydrogenase / glutarate-semialdehyde dehydrogenase: ELI_12665, ELI_11370, ELI_08730.
- Acetoacetate <=> Acetoacetyl-CoA. Succinyl-CoA + Acetoacetate <=> Succinate + Acetoacetyl-CoA (R00410, EC 2.8.3.5). Catalysed by 3-oxoacid CoA-transferase subunit A: ELI_14310; 3-oxoacid CoA-transferase subunit B: ELI_14300.
- Succinate <=> Fumarate. Quinone + Succinate <=> Hydroquinone + Fumarate (R02164, EC 1.3.5.1). Catalysed by succinate dehydrogenase flavoprotein subunit: ELI_07155; succinate dehydrogenase iron-sulfur subunit: ELI_06795; succinate dehydrogenase cytochrome b subunit: ELI_07165; succinate dehydrogenase membrane anchor subunit: ELI_07160.
- Pyruvate => (S)-2-Acetolactate. (S)-2-Acetolactate + CO2 <=> 2 Pyruvate (R00226, EC 2.2.1.6). Catalysed by acetolactate synthase I/II/III large subunit: ELI_03930, ELI_04475, ELI_05515; acetolactate synthase I/III small subunit: ELI_05510.
- Diacetyl => (S)-Acetoin. Diacetyl + NADH + H+ <=> (S)-Acetoin + NAD+ (R09078, EC 1.1.1.304). Catalysed by meso-butanediol dehydrogenase / (S,S)-butanediol dehydrogenase / diacetyl reductase: ELI_09045.
- (S)-Acetoin <=> (S,S)-Butane-2,3-diol. (S,S)-Butane-2,3-diol + NAD+ <=> (S)-Acetoin + NADH + H+ (R03707, EC 1.1.1.76). Catalysed by meso-butanediol dehydrogenase / (S,S)-butanediol dehydrogenase / diacetyl reductase: ELI_09045.
- Pyruvate => Acetyl-CoA. 2 Reduced ferredoxin + Acetyl-CoA + CO2 + 2 H+ <=> 2 Oxidized ferredoxin + Pyruvate + CoA (R01196, EC 1.2.7.11). Catalysed by 2-oxoglutarate/2-oxoacid ferredoxin oxidoreductase subunit alpha: ELI_07070; 2-oxoglutarate/2-oxoacid ferredoxin oxidoreductase subunit beta: ELI_07065.
- Crotonoyl-CoA <=> (S)-3-Hydroxybutanoyl-CoA. (S)-3-Hydroxybutanoyl-CoA <=> Crotonoyl-CoA + H2O (R03026, EC 4.2.1.17). Catalysed by enoyl-CoA hydratase: ELI_10035.
- (S)-3-Hydroxybutanoyl-CoA <=> Acetoacetyl-CoA. (S)-3-Hydroxybutanoyl-CoA + NAD+ <=> Acetoacetyl-CoA + NADH + H+ (R01975, EC 1.1.1.35). Catalysed by 3-hydroxyacyl-CoA dehydrogenase: ELI_00320.
- (S)-3-Hydroxybutanoyl-CoA <=> Acetoacetyl-CoA. (S)-3-Hydroxybutanoyl-CoA + NADP+ <=> Acetoacetyl-CoA + NADPH + H+ (R01976, EC 1.1.1.157). Catalysed by 3-hydroxybutyryl-CoA dehydrogenase: ELI_14180.
- (R)-3-Hydroxybutanoyl-CoA <=> Acetoacetyl-CoA. (R)-3-Hydroxybutanoyl-CoA + NADP+ <=> Acetoacetyl-CoA + NADPH + H+ (R01977, EC 1.1.1.36). Catalysed by acetoacetyl-CoA reductase: ELI_12280.
- (R)-3-Hydroxybutanoyl-CoA <=> Poly-beta-hydroxybutyrate. n (R)-3-Hydroxybutanoyl-CoA <=> Poly-beta-hydroxybutyrate + n CoA (R04254, EC 2.3.1.304). Catalysed by poly[(R)-3-hydroxyalkanoate] polymerase subunit PhaC: ELI_07290, ELI_10175.
- Poly-beta-hydroxybutyrate <=> (R)-3-((R)-3-Hydroxybutanoyloxy)butanoate. Poly-beta-hydroxybutyrate + H2O <=> Poly[(R)-3-hydroxybutanoate]x + (R)-3-((R)-3-Hydroxybutanoyloxy)butanoate (R05118, EC 3.1.1.75). Catalysed by poly(3-hydroxybutyrate) depolymerase: ELI_12080.
- meso-2,3-Butanediol <=> (R)-Acetoin. meso-2,3-Butanediol + NAD+ <=> (R)-Acetoin + NADH + H+ (R10505, EC 1.1.1.-). Catalysed by meso-butanediol dehydrogenase / (S,S)-butanediol dehydrogenase / diacetyl reductase: ELI_09045.
